One subsystem of SRR9220159.asm1 (Gibbons-Lab/2021_microbiome_course_data), a genome-scale metabolic model of an organism or community that the file does not name: 4 reactions and 3 genes.
The model file names no subsystems; reactions are grouped by the subsystem or pathway that their identifiers have in BiGG, VMH, KEGG or MetaCyc, so a group may be only a fragment of its pathway.

reaction | equation | compartment | EC | gene rule | PMID
Dehydrogluconokinase | 2-Dehydro-D-gluconate + ATP + 2 H+ → 6-Phospho-2-dehydro-D-gluconate + ADP | cytosol | 2.7.1.13 | k141_90_6 | -
Phosphogluconate 2 dehydrogenase | 6-Phospho-2-dehydro-D-gluconate + NADPH ⇌ 6-Phospho-D-gluconate + 2 H+ + NADP+ | cytosol | 1.1.1.43 | k141_135_10 | -
Gluconate 2 dehydrogenase  periplasm | D-Gluconate [periplasm] + Ubiquinone-8 [cytosol] ⇌ 2-Dehydro-D-gluconate [periplasm] + Ubiquinol-8 [cytosol] | several | - | - | -
PDH2 | CoA + FMN C17H19N4O9P + H+ + Pyruvate → Acetyl-CoA + CO2 + Reduced FMN | cytosol | - | k141_262_25 | -

Subsystem: Glycolysis